One subsystem of SRR9275180.asm1 (Gibbons-Lab/2021_microbiome_course_data), a genome-scale metabolic model of an organism or community that the file does not name: 73 reactions and 1 gene.
The model file names no subsystems; reactions are grouped by the subsystem or pathway that their identifiers have in BiGG, VMH, KEGG or MetaCyc, so a group may be only a fragment of its pathway.

reaction | equation | compartment | EC | gene rule | PMID
3R  3 Hydroxyacyl CoANADP oxidoreductase | 3 oxo 4Z decenoyl CoA + H+ + NADPH <=> 3 Hydroxy 4Z decenoyl CoA + NADP+ | cytosol | - | - | -
3 hydroxyacyl Coa dehydratase   R  3 hydroxy  4Z  decenyl CoA | 3 Hydroxy 4Z decenoyl CoA <=> 2 trans 4 cis decadienoyl CoA + H2O | cytosol | - | - | -
R hydroxy phenyl acyl CoA thioesterase  C101 | 3 Hydroxy 4Z decenoyl CoA + H2O => 3 Hydroxy 4Z decenic acid + CoA + H+ | cytosol | - | k141_56_1 | -
R 3 Hydroxyacid Acyl CoA Synthetase  C101 | 3 Hydroxy 4Z decenic acid + ATP + CoA => 3 Hydroxy 4Z decenoyl CoA + AMP + Diphosphate | cytosol | - | - | -
R  Hydroxyacyl CoANADP oxidoreductase | 3 oxo 5Z tetradecenyl CoA + H+ + NADPH <=> 3 hydroxy 5Z tetradecenyl CoA + NADP+ | cytosol | - | - | -
3 hydroxyacyl Coa dehydratase   3R  3 hydroxy  5Z  tetradecenyl CoA | 3 hydroxy 5Z tetradecenyl CoA <=> H2O + Trans cis tetradeca 2 5 dienoyl CoA | cytosol | - | - | -
R hydroxy acyl CoA thioesterase  C141 | 3 hydroxy 5Z tetradecenyl CoA + H2O => 3 hydroxy 5Z tetradecenic acid + CoA + H+ | cytosol | - | k141_56_1 | -
R 3 Hydroxyacid Acyl CoA Synthetase  C141 | 3 hydroxy 5Z tetradecenic acid + ATP + CoA => 3 hydroxy 5Z tetradecenyl CoA + AMP + Diphosphate | cytosol | - | - | -
3R  3 Hydroxyacyl CoANADP oxidoreductase | 3 oxoheptanoyl CoA + H+ + NADPH <=> 3 Hydroxyheptanoyl CoA + NADP+ | cytosol | - | - | -
3 hydroxyacyl Coa dehydratase   3R  3 hydroxyheptanoyl CoA | 3 Hydroxyheptanoyl CoA <=> H2O + Hep 2 enoyl CoA | cytosol | - | - | -
R hydroxy acyl CoA thioesterase  C70 | 3 Hydroxyheptanoyl CoA + H2O => 3 hydroxyheptanoic acid + CoA + H+ | cytosol | - | k141_56_1 | -
R 3 Hydroxyacid Acyl CoA Synthetase  C70 | 3 hydroxyheptanoic acid + ATP + CoA => 3 Hydroxyheptanoyl CoA + AMP + Diphosphate | cytosol | - | - | -
3R  3 Hydroxyacyl CoANADP oxidoreductase | 3 Oxononanoyl CoA + H+ + NADPH <=> 3 Hydroxynonanoyl CoA + NADP+ | cytosol | - | - | -
3 hydroxyacyl Coa dehydratase   3R  3 hydroxynonanoyl CoA | 3 Hydroxynonanoyl CoA <=> H2O + Nona 2 enoyl CoA | cytosol | - | - | -
R hydroxy acyl CoA thioesterase  C90 | 3 Hydroxynonanoyl CoA + H2O => 3 hydroxynonanoic acid + CoA + H+ | cytosol | - | k141_56_1 | -
R 3 Hydroxyacid Acyl CoA Synthetase  C90 | 3 hydroxynonanoic acid + ATP + CoA => 3 Hydroxynonanoyl CoA + AMP + Diphosphate | cytosol | - | - | -
R  Hydroxyacyl CoANADP oxidoreductase | 3 Oxophenyldecanoyl CoA + H+ + NADPH <=> 3 Hydroxyphenyldecanoyl CoA + NADP+ | cytosol | - | - | -
3 hydroxyacyl Coa dehydratase   3R  3 hydroxyphenyldecanoyl CoA | 3 Hydroxyphenyldecanoyl CoA <=> H2O + Phenyl deca 2 enoyl CoA | cytosol | - | - | -
R hydroxy phenyl acyl CoA thioesterase  Phenyl C100 | 3 Hydroxyphenyldecanoyl CoA + H2O => 3 Hydroxy 10 phenyldecanoic acid + CoA + H+ | cytosol | - | k141_56_1 | -
R 3 Hydroxyacid Acyl CoA Synthetase  Phenyl C100 | 3 Hydroxy 10 phenyldecanoic acid + ATP + CoA => 3 Hydroxyphenyldecanoyl CoA + AMP + Diphosphate | cytosol | - | - | -
R  Hydroxyacyl CoANADP oxidoreductase | 3 Oxophenylbutanoyl CoA + H+ + NADPH <=> 3 Hydroxyphenylbutanoyl CoA + NADP+ | cytosol | - | - | -
3 hydroxyacyl Coa dehydratase   3R  3 hydroxyphenylbutanoyl CoA | 3 Hydroxyphenylbutanoyl CoA <=> H2O + 4 Phenyl but 2 enoyl CoA | cytosol | - | - | -
R hydroxy phenyl acyl CoA thioesterase  Phenyl C40 | 3 Hydroxyphenylbutanoyl CoA + H2O => 3 Hydroxyphenylbutanoic acid + CoA + H+ | cytosol | - | k141_56_1 | -
R 3 Hydroxyacid Acyl CoA Synthetase  Phenyl C40 | 3 Hydroxyphenylbutanoic acid + ATP + CoA => 3 Hydroxyphenylbutanoyl CoA + AMP + Diphosphate | cytosol | - | - | -
R  Hydroxyacyl CoANADP oxidoreductase | 3 Oxophenylpentanoyl CoA + H+ + NADPH <=> 3 Hydroxyphenylpentanoyl CoA + NADP+ | cytosol | - | - | -
3 hydroxyacyl Coa dehydratase   3R  3 hydroxyphenylpentanoyl CoA | 3 Hydroxyphenylpentanoyl CoA <=> H2O + Phenyl pent 2 enoyl CoA | cytosol | - | - | -
R hydroxy phenyl acyl CoA thioesterase  Phenyl C50 | 3 Hydroxyphenylpentanoyl CoA + H2O => 3 Hydroxy 5 phenylpentanoic acic + CoA + H+ | cytosol | - | k141_56_1 | -
R 3 Hydroxyacid Acyl CoA Synthetase  Phenyl C50 | 3 Hydroxy 5 phenylpentanoic acic + ATP + CoA => 3 Hydroxyphenylpentanoyl CoA + AMP + Diphosphate | cytosol | - | - | -
R  Hydroxyacyl CoANADP oxidoreductase | 3 Oxophenylhexanoyl CoA + H+ + NADPH <=> 3 Hydroxyphenylhexanoyl CoA + NADP+ | cytosol | - | - | -
3 hydroxyacyl Coa dehydratase   3R  3 hydroxyphenylhexanoyl CoA | 3 Hydroxyphenylhexanoyl CoA <=> H2O + Phenyl hexa 2 enoyl CoA | cytosol | - | - | -
R hydroxy phenyl acyl CoA thioesterase  Phenyl C60 | 3 Hydroxyphenylhexanoyl CoA + H2O => 3 Hydroxy 6 phenylhexanoic acid + CoA + H+ | cytosol | - | k141_56_1 | -
R 3 Hydroxyacid Acyl CoA Synthetase  Phenyl C60 | 3 Hydroxy 6 phenylhexanoic acid + ATP + CoA => 3 Hydroxyphenylhexanoyl CoA + AMP + Diphosphate | cytosol | - | - | -
R  Hydroxyacyl CoANADP oxidoreductase | 3 Oxophenylheptanoyl CoA + H+ + NADPH <=> 3 Hydroxyphenylheptanoyl CoA + NADP+ | cytosol | - | - | -
3 hydroxyacyl Coa dehydratase   3R  3 hydroxyphenylheptanoyl CoA | 3 Hydroxyphenylheptanoyl CoA <=> H2O + Phenyl hepta 2 enoyl CoA | cytosol | - | - | -
R hydroxy phenyl acyl CoA thioesterase  Phenyl C70 | 3 Hydroxyphenylheptanoyl CoA + H2O => 3 Hydroxy 7 phenylheptanoic acid + CoA + H+ | cytosol | - | k141_56_1 | -
R 3 Hydroxyacid Acyl CoA Synthetase  Phenyl C70 | 3 Hydroxy 7 phenylheptanoic acid + ATP + CoA => 3 Hydroxyphenylheptanoyl CoA + AMP + Diphosphate | cytosol | - | - | -
R  Hydroxyacyl CoANADP oxidoreductase | 3 Oxophenyloctanoyl CoA + H+ + NADPH <=> 3 Hydroxyphenyloctanoyl CoA + NADP+ | cytosol | - | - | -
3 hydroxyacyl Coa dehydratase   3R  3 hydroxyphenyloctanoyl CoA | 3 Hydroxyphenyloctanoyl CoA <=> H2O + Phenyl octa 2 enoyl CoA | cytosol | - | - | -
R hydroxy phenyl acyl CoA thioesterase  Phenyl C80 | 3 Hydroxyphenyloctanoyl CoA + H2O => 3 Hydroxy 8 phenyloctanoic acid + CoA + H+ | cytosol | - | k141_56_1 | -
R 3 Hydroxyacid Acyl CoA Synthetase  Phenyl C80 | 3 Hydroxy 8 phenyloctanoic acid + ATP + CoA => 3 Hydroxyphenyloctanoyl CoA + AMP + Diphosphate | cytosol | - | - | -
R  Hydroxyacyl CoANADP oxidoreductase | 3 Oxophenylnonanoyl CoA + H+ + NADPH <=> 3 Hydroxyphenylnonanoyl CoA + NADP+ | cytosol | - | - | -
3 hydroxyacyl Coa dehydratase   3R  3 hydroxyphenylnonanoyl CoA | 3 Hydroxyphenylnonanoyl CoA <=> H2O + Phenyl nona 2 enoyl CoA | cytosol | - | - | -
R hydroxy phenyl acyl CoA thioesterase  Phenyl C90 | 3 Hydroxyphenylnonanoyl CoA + H2O => 3 Hydroxy 9 phenylnonanoic acid + CoA + H+ | cytosol | - | k141_56_1 | -
R 3 Hydroxyacid Acyl CoA Synthetase  Phenyl C90 | 3 Hydroxy 9 phenylnonanoic acid + ATP + CoA => 3 Hydroxyphenylnonanoyl CoA + AMP + Diphosphate | cytosol | - | - | -
R  Hydroxyacyl CoANADP oxidoreductase | 3 Oxo 6 acetylthiohexanoyl CoA + H+ + NADPH <=> 3 Hydroxy 6 acetylthiohexanoyl CoA + NADP+ | cytosol | - | - | -
3 hydroxyacyl Coa dehydratase   3R  3 hydroxy 6 acetylthiohexanoyl CoA | 3 Hydroxy 6 acetylthiohexanoyl CoA <=> 6 acetylthiohex 2 enoyl CoA + H2O | cytosol | - | - | -
R hydroxy acetylthio acyl CoA thioesterase  Acetylthio C60 | 3 Hydroxy 6 acetylthiohexanoyl CoA + H2O => 3 Hydroxy 6acetylthiohexanoic acid + CoA + H+ | cytosol | - | k141_56_1 | -
R 3 Hydroxyacid Acyl CoA Synthetase  Acetylthio C60 | 3 Hydroxy 6acetylthiohexanoic acid + ATP + CoA => 3 Hydroxy 6 acetylthiohexanoyl CoA + AMP + Diphosphate | cytosol | - | - | -
R 3 Hydroxyacid Acyl CoA Synthetase  C100 | 3 hydroxydecanoic acid + ATP + CoA => (R)-Hydroxydecanoyl-CoA + AMP + Diphosphate | cytosol | - | - | -
R hydroxy acyl CoA thioesterase  C100 | (R)-Hydroxydecanoyl-CoA + H2O => 3 hydroxydecanoic acid + CoA + H+ | cytosol | - | k141_56_1 | -
R 3 Hydroxyacid Acyl CoA Synthetase  C120 | 3 Hydroxydodecanoic acid + ATP + CoA => (R)-3-Hydroxydodecanoyl-CoA + AMP + Diphosphate | cytosol | - | - | -
R hydroxy acyl CoA thioesterase  C120 | (R)-3-Hydroxydodecanoyl-CoA + H2O => 3 Hydroxydodecanoic acid + CoA + H+ | cytosol | - | k141_56_1 | -
R 3 Hydroxyacid Acyl CoA Synthetase  C121 | 3 Hydroxydodecanoic 5 en acid + ATP + CoA => (R)-Hydroxydodecanoyl-5-en-CoA + AMP + Diphosphate | cytosol | - | - | -
R hydroxy acyl CoA thioesterase  C121 | (R)-Hydroxydodecanoyl-5-en-CoA + H2O => 3 Hydroxydodecanoic 5 en acid + CoA + H+ | cytosol | - | k141_56_1 | -
R 3 Hydroxyacid Acyl CoA Synthetase  C121d6 | 3 Hydroxydodecanoic 6 en acid + ATP + CoA => 3 hydroxy 6Z dodedecenyl CoA + AMP + Diphosphate | cytosol | - | - | -
R hydroxy acyl CoA thioesterase  C121d6 | 3 hydroxy 6Z dodedecenyl CoA + H2O => 3 Hydroxydodecanoic 6 en acid + CoA + H+ | cytosol | - | k141_56_1 | -
R 3 Hydroxyacid Acyl CoA Synthetase  C140 | 3 Hydroxytetradecanoic acid + ATP + CoA => (R)-3-hydroxytetradecanoyl-coa + AMP + Diphosphate | cytosol | - | - | -
R hydroxy acyl CoA thioesterase  C140 | (R)-3-hydroxytetradecanoyl-coa + H2O => 3 Hydroxytetradecanoic acid + CoA + H+ | cytosol | - | k141_56_1 | -
R 3 Hydroxyacid Acyl CoA Synthetase  C141 | 3 hydroxy cis myristol 7 en + ATP + CoA => (R)-3-hydroxy-cis-myristol-7-eoyl-CoA + AMP + Diphosphate | cytosol | - | - | -
R hydroxy acyl CoA thioesterase  C141 | (R)-3-hydroxy-cis-myristol-7-eoyl-CoA + H2O => 3 hydroxy cis myristol 7 en + CoA + H+ | cytosol | - | k141_56_1 | -
R 3 Hydroxyacid Acyl CoA Synthetase  C142 | 3 hydroxy 5Z 8Z tetradecedienic acid + ATP + CoA => 3 hydroxy 5Z 8Z tetradecedienyl CoA + AMP + Diphosphate | cytosol | - | - | -
3 hydroxyacyl Coa dehydratase   3R  3 hydroxy 5Z 8Z  tetradecedienyl CoA | 3 hydroxy 5Z 8Z tetradecedienyl CoA <=> H2O + Trans cis cis tetradec 2 5 8 trienoyl CoA | cytosol | - | - | -
R hydroxy acyl CoA thioesterase  C142 | 3 hydroxy 5Z 8Z tetradecedienyl CoA + H2O => 3 hydroxy 5Z 8Z tetradecedienic acid + CoA + H+ | cytosol | - | k141_56_1 | -
R 3 Hydroxyacid Acyl CoA Synthetase  C160 | 3 Hydroxyhexadecanoic acid + ATP + CoA => 3 Hydroxyhexadecanoyl CoA + AMP + Diphosphate | cytosol | - | - | -
R hydroxy acyl CoA thioesterase  C160 | 3 Hydroxyhexadecanoyl CoA + H2O => 3 Hydroxyhexadecanoic acid + CoA + H+ | cytosol | - | k141_56_1 | -
R 3 Hydroxyacid Acyl CoA Synthetase  C50 | 3 Hydroxypentanoic acid + ATP + CoA => 3 Hydroxpypentoyl CoA + AMP + Diphosphate | cytosol | - | - | -
R hydroxy acyl CoA thioesterase  C50 | 3 Hydroxpypentoyl CoA + H2O => 3 Hydroxypentanoic acid + CoA + H+ | cytosol | - | k141_56_1 | -
R 3 Hydroxyacid Acyl CoA Synthetase  C60 | 3 hydroxyhexanoic acid + ATP + CoA => (R)-Hydroxyhexanoyl-CoA + AMP + Diphosphate | cytosol | - | - | -
R hydroxy acyl CoA thioesterase  C60 | (R)-Hydroxyhexanoyl-CoA + H2O => 3 hydroxyhexanoic acid + CoA + H+ | cytosol | - | k141_56_1 | -
R 3 Hydroxyacid Acyl CoA Synthetase  C80 | 3 hydroxyoctanoic acid + ATP + CoA => (R)-Hydroxyoctanoyl-CoA + AMP + Diphosphate | cytosol | - | - | -
R hydroxy acyl CoA thioesterase  C80 | (R)-Hydroxyoctanoyl-CoA + H2O => 3 hydroxyoctanoic acid + CoA + H+ | cytosol | - | k141_56_1 | -
R 3 Hydroxyacid Acyl CoA Synthetase  Acetylthio C40 | 3 Hydroxy 4 acetylthiobutanoic acid + ATP + CoA => 3 Hydroxy 4 acetylthiobutanyl CoA + AMP + Diphosphate | cytosol | - | - | -
R hydroxy acetylthio acyl CoA thioesterase  Acetylthio C40 | 3 Hydroxy 4 acetylthiobutanyl CoA + H2O => 3 Hydroxy 4 acetylthiobutanoic acid + CoA + H+ | cytosol | - | k141_56_1 | -

Subsystem: PHAs Metabolism